One subsystem of EMBL GEMs Atopobium rimae ATCC 49626, a genome-scale metabolic model of Atopobium rimae ATCC 49626: 6 reactions and 4 genes.
The model file names no subsystems; reactions are grouped by the subsystem or pathway that their identifiers have in BiGG, VMH, KEGG or MetaCyc, so a group may be only a fragment of its pathway.

reaction | equation | compartment | EC | gene rule | PMID
Formate-tetrahydrofolate ligase | ATP + Formate + 5,6,7,8-Tetrahydrofolate → 10-Formyltetrahydrofolate + ADP + Phosphate | cytosol | 6.3.4.3 | ATORI0001_RS00235 | -
Methenyltetrahydrofolate cyclohydrolase | H2O + 5,10-Methenyltetrahydrofolate ⇌ 10-Formyltetrahydrofolate + H+ | cytosol | 3.5.4.9 | ATORI0001_RS00240 or ATORI0001_RS00245 | -
Glycolaldehyde dehydrogenase | Glycolaldehyde + H2O + NAD+ → Glycolate + 2 H+ + NADH | cytosol | 1.2.1.21 | - | -
Methylenetetrahydrofolate dehydrogenase (NADP) | 5,10-Methylenetetrahydrofolate + NADP+ ⇌ 5,10-Methenyltetrahydrofolate + NADPH | cytosol | 1.5.1.5 | ATORI0001_RS00245 | -
Dihydrofolate reductase | 7,8-Dihydrofolate + NADP+ ⇌ NADPH + Folate | cytosol | - | ATORI0001_RS00285 | -
Folate reductase | NADPH + Folate → 7,8-Dihydrofolate + NADP+ | cytosol | 1.5.1.3 | ATORI0001_RS00285 | -

Genes: ATORI0001_RS00285, ATORI0001_RS00235, ATORI0001_RS00240, ATORI0001_RS00245

Subsystem: Folate Metabolism